One subsystem of SRR9274822.asm1 (Gibbons-Lab/2021_microbiome_course_data), a genome-scale metabolic model of an organism or community that the file does not name: 12 reactions and 16 genes.
The model file names no subsystems; reactions are grouped by the subsystem or pathway that their identifiers have in BiGG, VMH, KEGG or MetaCyc, so a group may be only a fragment of its pathway.

1. Acetate kinase, EC 2.7.2.1, 2.7.2.15
   Acetate + ATP <-> Acetyl phosphate + ADP  (cytosol)
   Genes: k141_33_184 or k141_33_51

2. Phosphotransacetylase, EC 2.3.1.8
   Acetyl-CoA + Phosphate <-> Acetyl phosphate + CoA  (cytosol)
   Genes: k141_33_185

3. Alcohol dehydrogenase (L-lactaldehyde), EC 1.1.1.21, 1.1.1.6, 1.1.1.78
   L-Lactaldehyde + NAD+ <-> H+ + Methylglyoxal + NADH  (cytosol)
   Genes: k141_33_43 or k141_62_55 or k141_63_57

4. PANO
   H2O + Methylglyoxal + NAD+ -> 2 H+ + NADH + Pyruvate  (cytosol)
   Genes: k141_33_31

5. Pyruvate formate lyase, EC 2.3.1.54
   CoA + Pyruvate -> Acetyl-CoA + Formate  (cytosol)
   Genes: k141_1_12 or (k141_1_11 and k141_1_12)

6. Acetaldehyde dehydrogenase (acetylating), EC 1.2.1.10
   Acetaldehyde + CoA + NAD+ <-> Acetyl-CoA + H+ + NADH  (cytosol)
   Genes: k141_62_59

7. Aldose reductase (acetol)
   Acetol cytosol + H+ + NADPH -> (S)-Propane-1,2-diol + NADP+  (cytosol)
   Genes: k141_42_45 or k141_62_59

8. D-Lactaldehyde NAD+ oxidoreductase (glutathione-formylating)
   Reduced glutathione + D-Lactaldehyde + NAD+ <-> H+ + (R)-S-Lactoylglutathione + NADH  (cytosol)
   Genes: k141_62_55 or k141_63_57

9. Lactate racemase, EC 5.1.2.1
   L-Lactate <-> D-Lactate  (cytosol)
   Genes: k141_42_29

10. Sodium transport out via ABC system, EC 3.6.3.15, 3.6.3.7
   ATP [cytosol] + H2O [cytosol] + Sodium [cytosol] -> ADP [cytosol] + H+ [cytosol] + Sodium [extracellular space] + Phosphate [cytosol]
   Genes: k141_62_154

11. Alcohol dehydrogenase  reverse rxn  acetaldehyde   ethanol, EC 1.1.1.1, 1.1.1.71
   Acetaldehyde + H+ + NADH <-> Ethanol + NAD+  (cytosol)
   Genes: k141_33_66 or k141_62_150 or k141_62_55 or k141_63_57

12. Alcohol dehydrogenase (ethanol), EC 1.1.1.1, 1.1.1.71
   Ethanol + NAD+ <-> Acetaldehyde + H+ + NADH  (cytosol)
   Genes: k141_33_66 or k141_62_150 or k141_62_181 or k141_62_55 or k141_62_59 or k141_63_57

Genes: k141_62_59, k141_33_184, k141_33_51, k141_33_43, k141_62_55, k141_63_57, k141_33_66, k141_62_150, k141_62_181, k141_42_45, k141_42_29, k141_62_154, k141_33_31, k141_1_12, k141_1_11, k141_33_185

Subsystem: Pyruvate metabolism